Riboflavin metabolism in Chlamydia trachomatis E/SotonE8
Subsystem of Path2Models BMID000000142472, a genome-scale metabolic model of Chlamydia trachomatis E/SotonE8. It holds 10 reactions and 10 genes.
The model assigns no subsystems; reactions are grouped by the KEGG pathway of their KEGG reaction, so a group may be only a fragment of its pathway. Arrows are two-way because the pipeline did not curate directions.

reaction | equation | compartment | EC | gene rule | PMID
MNXR55426_i: ATP:FMN adenylyltransferase | H(+) + ATP + flavin mononucleotide <=> diphosphate(3-) + FAD | intracellular | 2.7.7.2 | SOTONE8_00095 or MetaCyc_GJU4_97_MONOMER | -
MNXR2835_i: GTP 7,8-8,9-dihydrolase (diphosphate-forming) | 3 H2O + GTP <=> 2 H(+) + diphosphate(3-) + formate + 2,5-diamino-4-hydroxy-6-(5-phosphonatoribosylamino)pyrimidine(3-) | intracellular | 3.5.4.25 | SOTONE8_00782 or MetaCyc_GJU4_772_MONOMER | -
MNXR1583_i: 2,5-Diamino-6-hydroxy-4-(5-phosphoribosylamino)-pyrimidine 2-aminohydrolase | H(+) + H2O + 2,5-diamino-4-hydroxy-6-(5-phosphonatoribosylamino)pyrimidine(3-) <=> NH4(+) + 5-amino-6-(5-phospho-D-ribosylamino)uracil | intracellular | 3.5.4.26 | SOTONE8_00781 or MetaCyc_GJU4_771_MONOMER | -
MNXR745_i: 5-amino-6-(5-phosphoribitylamino)uracil:NADP+ 1'-oxidoreductase | H(+) + 5-amino-6-(5-phospho-D-ribosylamino)uracil + NADPH <=> 5-amino-6-(5-phospho-D-ribitylamino)uracil + NADP(+) | intracellular | 1.1.1.193 | SOTONE8_00781 or MetaCyc_GJU4_771_MONOMER | -
MNXR4352_i: R07280 | 5-amino-6-(D-ribitylamino)uracil + phosphate <=> 5-amino-6-(5-phospho-D-ribitylamino)uracil + H2O | intracellular | 3.1.3.- | - | -
MNXR55201_i: D-ribulose 5-phosphate formate-lyase (L-3,4-dihydroxybutan-2-one 4-phosphate-forming) | H(+) + 1-deoxy-L-glycero-tetrulose 4-phosphate + formate <=> D-ribulose 5-phosphate(2-) | intracellular | 4.1.99.12 | SOTONE8_00782 or MetaCyc_GJU4_772_MONOMER | -
MNXR55877_i: ATP:riboflavin 5'-phosphotransferase | H(+) + flavin mononucleotide + ADP <=> riboflavin + ATP | intracellular | 2.7.1.26 | SOTONE8_00095 or MetaCyc_GJU4_97_MONOMER | -
MNXR4584_i: 6,7-Dimethyl-8-(1-D-ribityl)lumazine:6,7-dimethyl-8-(1-D-ribityl)lumazine 2,3-butanediyltransferase | H(+) + riboflavin + 5-amino-6-(D-ribitylamino)uracil <=> H(+) + 2 6,7-dimethyl-8-(1-D-ribityl)lumazine | intracellular | 2.5.1.9 | SOTONE8_00431 or MetaCyc_GJU4_427_MONOMER | -
MNXR55878_i: 5-amino-6-(D-ribitylamino)uracil butanedionetransferase | H(+) + 6,7-dimethyl-8-(1-D-ribityl)lumazine + 2 H2O + phosphate <=> H(+) + 1-deoxy-L-glycero-tetrulose 4-phosphate + 5-amino-6-(D-ribitylamino)uracil | intracellular | 2.5.1.78, 2.5.1.9 | SOTONE8_00783 or MetaCyc_GJU4_773_MONOMER | -
MNXR57281_i: CTP:riboflavin 5'-phosphotransferase | H(+) + CDP + flavin mononucleotide <=> riboflavin + CTP(3-) | intracellular | 2.7.1.161 | SOTONE8_00095 | -

Genes: SOTONE8_00782, MetaCyc_GJU4_772_MONOMER, SOTONE8_00095, MetaCyc_GJU4_97_MONOMER, SOTONE8_00781, MetaCyc_GJU4_771_MONOMER, SOTONE8_00783, MetaCyc_GJU4_773_MONOMER, SOTONE8_00431, MetaCyc_GJU4_427_MONOMER